AAA027L06_SEED_model (joshamilton/Hamilton_acI_2017): Alanine, aspartate and glutamate metabolism
Organism: an organism or community that the file does not name
12 reactions and 13 genes.
The model file names no subsystems; reactions are grouped by the subsystem or pathway that their identifiers have in BiGG, VMH, KEGG or MetaCyc, so a group may be only a fragment of its pathway.

reaction | equation | compartment | EC | gene rule | PMID
rxn00503_c0: L-1-Pyrroline-5-carboxylate:NAD+ oxidoreductase | 2 H2O + NAD + 1-Pyrroline-5-carboxylate <=> H+ + NADH + L-Glutamate | cytosol_0 | 1.5.1.12 | AAA027L06_CDS_2371 | -
rxn00187_c0: L-Glutamate:ammonia ligase (ADP-forming) | ATP + NH3 + L-Glutamate => H+ + Phosphate + L-Glutamine + ADP | cytosol_0 | 6.3.1.2 | AAA027L06_CDS_1710 or AAA027L06_CDS_2226 | -
rxn00555_c0: L-Glutamine:D-fructose-6-phosphate aminotransferase (hexose | D-fructose-6-phosphate + L-Glutamine <=> L-Glutamate + D-Glucosamine phosphate | cytosol_0 | 2.6.1.16 | AAA027L06_CDS_1745 | -
rxn00260_c0: L-Aspartate:2-oxoglutarate aminotransferase | L-Aspartate + 2-Oxoglutarate <=> Oxaloacetate + L-Glutamate | cytosol_0 | 2.6.1.1 | AAA027L06_CDS_2002 | -
rxn00085_c0: L-Glutamate:NADP+ oxidoreductase (transaminating) | NADP + 2 L-Glutamate <=> H+ + 2-Oxoglutarate + L-Glutamine + NADPH | cytosol_0 | 1.4.1.13 | AAA027L06_CDS_1929 and AAA027L06_CDS_1930 | -
rxn00184_c0: L-Glutamate:NADP+ oxidoreductase (deaminating) | NADP + H2O + L-Glutamate <=> H+ + NH3 + 2-Oxoglutarate + NADPH | cytosol_0 | 1.4.1.4 | AAA027L06_CDS_1447 | -
rxn01204_c0: 4-Aminobutanoate:2-oxoglutarate aminotransferase | GABA + 2-Oxoglutarate <=> 4-Oxobutanoate + L-Glutamate | cytosol_0 | 2.6.1.19 | AAA027L06_CDS_1566 | -
rxn00182_c0: L-Glutamate:NAD+ oxidoreductase (deaminating) | H2O + NAD + L-Glutamate <=> H+ + NH3 + NADH + 2-Oxoglutarate | cytosol_0 | 1.4.1.4 | AAA027L06_CDS_1447 | -
rxn00262_c0: L-Aspartic acid:oxygen oxidoreductase (deaminating) | L-Aspartate + H2O + O2 => Oxaloacetate + NH3 + H2O2 | cytosol_0 | 1.4.3.16 | AAA027L06_CDS_1355 | -
rxn01434_c0: L-Citrulline:L-aspartate ligase (AMP-forming) | ATP + L-Aspartate + Citrulline <=> AMP + L-Argininosuccinate + PPi | cytosol_0 | 6.3.4.5 | AAA027L06_CDS_2170 | -
rxn00802_c0: N-(L-Argininosuccinate) arginie-lyase | L-Argininosuccinate <=> Fumarate + L-Arginine | cytosol_0 | 4.3.2.1 | AAA027L06_CDS_1496 | -
rxn00278_c0: L-Alanine:NAD+ oxidoreductase (deaminating) | H2O + NAD + L-Alanine <=> H+ + Pyruvate + NH3 + NADH | cytosol_0 | 1.4.1.1 | AAA027L06_CDS_1874 | -

Genes: AAA027L06_CDS_1496, AAA027L06_CDS_2371, AAA027L06_CDS_1710, AAA027L06_CDS_2226, AAA027L06_CDS_1355, AAA027L06_CDS_1745, AAA027L06_CDS_2002, AAA027L06_CDS_2170, AAA027L06_CDS_1929, AAA027L06_CDS_1930, AAA027L06_CDS_1447, AAA027L06_CDS_1874, AAA027L06_CDS_1566